iPfu, Genome-scale metabolic model of Pyrococcus furiosus Strain DSM 3638 (zhanglab/GEM-iPfu): "Nucleotide metabolism"
Organism: an organism or community that the file does not name
52 reactions and 33 genes.

- ATP <-> Diphosphate + 3',5'-Cyclic AMP (cAMP) in the cytosol. ATP diphosphate-lyase (cyclizing (EC 4.6.1.1), encoded by PF1859.
- ATP + AMP -> 2 ADP in the cytosol. ATP:AMP phosphotransferase (EC 2.7.4.3), encoded by PF1045.
- ATP + UDP -> ADP + UTP in the cytosol. ATP:UDP phosphotransferase (EC 2.7.4.6), encoded by PF0931.
- ATP + Ammonia + UTP -> ADP + Phosphate + CTP in the cytosol. UTP:ammonia ligase (ADP-forming) (EC 6.3.4.2), encoded by PF1839.
- ATP + CDP <-> ADP + CTP in the cytosol. ATP:CDP phosphotransferase (EC 2.7.4.6), encoded by PF0931.
- H2O + ATP + L-Glutamine (Gln-L) + UTP -> ADP + Phosphate + L-Glutamic acid (Glu-L) + CTP in the cytosol. UTP:L-glutamine amido-ligase (ADP-forming) (EC 6.3.4.2), encoded by PF1839.
- ATP + GDP <-> ADP + GTP in the cytosol. ATP:GDP phosphotransferase (EC 2.7.4.6), encoded by PF0931.
- GTP <-> Diphosphate + 3',5'-Cyclic GMP (cGMP) in the cytosol. GTP diphosphate-lyase (cyclizing (EC 4.6.1.1, 4.6.1.2), encoded by PF1859.
- ATP + CMP <-> ADP + CDP in the cytosol. ATP:CMP phosphotransferase (EC 2.7.4.14, 2.7.4.25), encoded by PF0820.
- Orotidine 5'-phosphate -> CO2 + UMP in the cytosol. Orotidine-5-phosphate (OMP) carboxylyase (EC 4.1.1.23), encoded by PF1114. PMID 21317259.
- ATP + UMP <-> ADP + UDP in the cytosol. ATP:UMP phosphotransferase (EC 2.7.4.22), encoded by PF1407. PMID 16095620. "This enzyme is strictly specific for UMP as substrate and is used by prokaryotes in the de novo synthesis of pyrimidines, in contrast to eukaryotes, which use the dual-specificity enzyme UMP/CMP kinase (EC 2.7.4.14) for the same purpose."
- Uracil + alpha-D-Ribose 5-phosphate (R5P) <-> H2O + Pseudouridine 5'-phosphate in the cytosol. uracil hydro-lyase (adding D-ribose 5-phosphate (EC 4.2.1.70), encoded by PF0918 or PF1785.
- ATP + dAMP -> ADP + dADP in the cytosol. ATP:dAMP phosphotransferase (EC 2.7.4.3, 2.7.4.11), encoded by PF1045.
- ATP + dADP <-> ADP + dATP in the cytosol. ATP:dADP phosphotransferase (EC 2.7.4.6), encoded by PF0931.
- dATP + dAMP -> 2 dADP in the cytosol. adenylate kinase (d form), encoded by PF1045.
- ATP + Thymidine -> ADP + dTMP in the cytosol. ATP:thymidine 5-phosphotransferase (EC 2.7.1.21), encoded by PF1730.
- ATP + dTMP <-> ADP + dTDP in the cytosol. ATP:dTMP phosphotransferase (EC 2.7.4.9, 2.7.4.12), encoded by PF1730.
- ATP + dTDP <-> ADP + dTTP in the cytosol. ATP:dTDP phosphotransferase (EC 2.7.4.6), encoded by PF0931.
- H2O + dCMP <-> Ammonia + dUMP in the cytosol. dCMP aminohydrolase (EC 3.5.4.12), encoded by PF1598.
- ATP + dCMP <-> ADP + dCDP in the cytosol. ATP:dCMP phosphotransferase (EC 2.7.4.14, 2.7.4.25), encoded by PF0820.
- ATP + dCDP <-> ADP + dCTP in the cytosol. ATP:dCDP phosphotransferase (EC 2.7.4.6), encoded by PF0931.
- ATP + dGDP <-> ADP + dGTP in the cytosol. ATP:dGDP phosphotransferase (EC 2.7.4.6), encoded by PF0931.
- Diphosphate + Orotidine 5'-phosphate <-> 5-Phospho-alpha-D-ribose 1-diphosphate (PRPP) + Orotate in the cytosol. Orotidine-5-phosphate:diphosphate phospho-alpha-D-ribosyl-transferase (EC 2.4.2.10), encoded by PF1034.
- 5-Phospho-alpha-D-ribose 1-diphosphate (PRPP) + Hypoxanthine <-> Diphosphate + IMP in the cytosol. IMP:diphosphate phospho-D-ribosyltransferase (EC 2.4.2.8), encoded by PF1950.
- H2O + NAD + IMP <-> NADH + Proton (H+) + Xanthosine 5'-phosphate in the cytosol. IMP:NAD+ oxidoreductase (EC 1.1.1.205), encoded by PF1794.
- ATP + Ammonia + Xanthosine 5'-phosphate -> Diphosphate + AMP + GMP in the cytosol. Guanosine 5'-monophosphate synthetase, unit of ATP pyrophosphatase (GMPS-ATPPase) (EC 6.3.5.2), encoded by PF1515. PMID 19900465.
- Diphosphate + GMP <-> 5-Phospho-alpha-D-ribose 1-diphosphate (PRPP) + Guanine in the cytosol. GMP:diphosphate 5-phospho-alpha-D-ribosyltransferase (EC 2.4.2.7, 2.4.2.8, 2.4.2.22), encoded by PF1950.
- Diphosphate + Xanthosine 5'-phosphate <-> 5-Phospho-alpha-D-ribose 1-diphosphate (PRPP) + Xanthine in the cytosol. XMP:pyrophosphate phosphoribosyltransferase (EC 2.4.2.8, 2.4.2.22), encoded by PF1950.
- H2O + ATP + L-Glutamine (Gln-L) + Xanthosine 5'-phosphate -> Diphosphate + AMP + L-Glutamic acid (Glu-L) + GMP in the cytosol. Guanosine 5'-monophosphate synthetase (GMPS) (EC 6.3.5.2), encoded by PF1515 and PF1516. PMID 19900465. "R01231=R01230+R00256"
- (S)-Dihydroorotate + coenzyme ferredoxin 420-2 (oxidized) <-> Orotate + coenzyme ferredoxin 420-2 (reduced) in the cytosol. dihydroorotic acid dehydrogenase (f420), encoded by PF0188 and PF1539.
- H2O + (S)-Dihydroorotate <-> N-Carbamoyl-L-aspartate (Cbasp) in the cytosol. (S)-dihydroorotate amidohydrolase (EC 3.5.2.3), encoded by PF0189.
- ATP + dUDP -> ADP + dUTP in the cytosol. ATP:dUDP phosphotransferase (EC 2.7.4.6), encoded by PF0931.
- H2O + XTP -> Diphosphate + Xanthosine 5'-phosphate in the cytosol. XTP pyrophosphohydrolase (XTPase) (EC 3.6.1.66), encoded by PF0249. PMID 10404228. "Biochemical analysis shows that this enzyme in Methanocaldococcus jannaschii (MJ_0226) is a novel nucleotide triphosphatase that can efficiently hydrolyze nonstandard nucleotides such as XTP to XMP or ITP to IMP, but not the standard nucleotides. Xanthine triphosphate (XTP) is so far the best substrate for Mj0226 protein, followed by ITP, GTP or dGTP, both of which are hydrolyzed ~100-fold less efficiently than XTP, and, finally, ATP, CTP, and TTP, which are hydrolyzed the least well. dITP is proposed to be similar to ITP. [pmid:10404228]"
- ATP + dIDP <-> ADP + dITP in the cytosol. ATP:dIDP phosphotransferase (EC 2.7.4.6), encoded by PF0931.
- ATP + L-Glycine (Gly-L) + 5-Phospho-beta-D-ribosylamine (Pram) -> ADP + Phosphate + N1-(5-Phospho-D-ribosyl)glycinamide (GAR) in the cytosol. 5-Phospho-D-ribosylamine:glycine ligase (ADP-forming) (EC 6.3.4.13), encoded by PF0422.
- Acetyl-CoA (AcCoA) + Ribosomal-protein L-alanine <-> Coenzyme A (CoA) + Ribosomal-protein N-acetyl-L-alanine in the cytosol. Acetyl-CoA:ribosomal-protein-L-alanine N-acetyltransferase (EC 2.3.1.128), encoded by PF0267. "generic reaction"
- 5-Methylthio-5-deoxy-D-ribose 1-phosphate <-> 5-Methylthio-5-deoxy-D-ribulose 1-phosphate in the cytosol. 5-Methylthio-5-deoxy-D-ribose-1-phosphate ketol-isomerase (EC 5.3.1.23), encoded by PF1349.
- H2O + ATP + L-Glutamine (Gln-L) + N2-Formyl-N1-(5-phospho-D-ribosyl)glycinamide (FGAR) -> ADP + Phosphate + L-Glutamic acid (Glu-L) + 2-(Formamido)-N1-(5-phospho-D-ribosyl)acetamidine in the cytosol. 5-Phosphoribosylformylglycinamide:L-glutamine amido-ligase (ADP-forming) (EC 6.3.5.3), encoded by PF0199 and (PF0197 or PF0198).
- ATP + 2-(Formamido)-N1-(5-phospho-D-ribosyl)acetamidine -> ADP + Phosphate + 5-amino-1-(5-phospho-D-ribosyl)imidazole in the cytosol. 2-(Formamido)-N1-(5-phosphoribosyl)acetamidine cyclo-ligase (ADP-forming) (EC 6.3.3.1), encoded by PF0431.
- 5-Carboxyamino-1-(5-phospho-D-ribosyl)imidazole <-> 5-amino-1-(5-phospho-D-ribosyl)imidazole-4-carboxylate in the cytosol. 5-carboxyamino-1-(5-phospho-D-ribosyl)imidazole carboxymutase (EC 5.4.99.18), encoded by PF0427.
- ATP + L-Aspartic acid (Asp-L) + 5-amino-1-(5-phospho-D-ribosyl)imidazole-4-carboxylate <-> ADP + Phosphate + (S)-2-[5-Amino-1-(5-phospho-D-ribosyl)imidazole-4-carboxamido]succinate in the cytosol. 1-(5-Phosphoribosyl)-5-amino-4-carboxyimidazole:L-aspartate ligase (ADP-forming) (EC 6.3.2.6), encoded by PF0153.
- (S)-2-[5-Amino-1-(5-phospho-D-ribosyl)imidazole-4-carboxamido]succinate <-> Fumarate + 5-Amino-1-(5-Phospho-D-ribosyl)imidazole-4-carboxamide in the cytosol. 1-(5-Phosphoribosyl)-5-amino-4-(N-succinocarboxamide)-imidazole AMP-lyase (EC 4.3.2.2), encoded by PF0667.
- ATP + Formate (For) + 5-Amino-1-(5-Phospho-D-ribosyl)imidazole-4-carboxamide -> ADP + Phosphate + 5-Formamido-1-(5-phospho-D-ribosyl)imidazole-4-carboxamide in the cytosol. 5-Formaminoimidazole-4-carboxamide-1-beta-d-ribofuranosyl 5'-monophosphate synthetase (PurP II or III) (EC 6.3.4.23), encoded by PF0421 or PF1517. PMID 18069798, 30785193.
- (6R)-6beta-Hydroxy-1,4,5,6-tetrahydronicotinamide-adenine dinucleotide <-> (6S)-6beta-Hydroxy-1,4,5,6-tetrahydronicotinamide-adenine dinucleotide in the cytosol. (6R)-6beta-hydroxy-1,4,5,6-tetrahydronicotinamide-adenine-dinucleotide 6-epimerase (EC 5.1.99.6), encoded by PF0200.
- ADP + (6S)-6beta-Hydroxy-1,4,5,6-tetrahydronicotinamide-adenine dinucleotide <-> NADH + Phosphate + AMP in the cytosol. (6S)-6beta-hydroxy-1,4,5,6-tetrahydronicotinamide-adenine-dinucleotide hydro-lyase (ADP-hydrolysing (EC 4.2.1.136), encoded by PF0200.
- (6R)-6beta-Hydroxy-1,4,5,6-tetrahydronicotinamide-adenine dinucleotide phosphate <-> (6S)-6beta-Hydroxy-1,4,5,6-tetrahydronicotinamide-adenine dinucleotide phosphate in the cytosol. (6R)-6beta-hydroxy-1,4,5,6-tetrahydronicotinamide-adenine-dinucleotide-phosphate 6-epimerase (EC 5.1.99.6), encoded by PF0200.
- ADP + (6S)-6beta-Hydroxy-1,4,5,6-tetrahydronicotinamide-adenine dinucleotide phosphate <-> NADPH + Phosphate + AMP in the cytosol. (6S)-6beta-hydroxy-1,4,5,6-tetrahydronicotinamide-adenine-dinucleotide-phosphate hydro-lyase (ADP-hydrolysing (EC 4.2.1.136), encoded by PF0200.
- AMP + Inorganic triphosphate -> ADP + Diphosphate in the cytosol. Adenylate kinase (Inorganic triphosphate), encoded by PF1045.
- AMP + GTP -> ADP + GDP in the cytosol. adentylate kinase (GTP), encoded by PF1045.
- ATP + IDP <-> ADP + ITP in the cytosol. ATP:IDP phosphotransferase (EC 2.7.4.6), encoded by PF0931.
- ITP + Cytidine <-> CMP + IDP in the cytosol. ITP:cytidine 5-phosphotransferase (EC 2.7.1.48), encoded by PF0820.
- AMP + ITP -> ADP + IDP in the cytosol. adentylate kinase (ITP), encoded by PF1045.